Nicotinate and nicotinamide metabolism in Chloroflexus aurantiacus (strain ATCC 29366 / DSM 635 / J-10-fl)
Subsystem of Path2Models BMID000000140966, a genome-scale metabolic model of Chloroflexus aurantiacus (strain ATCC 29366 / DSM 635 / J-10-fl). It holds 28 reactions and 26 genes.
The model assigns no subsystems; reactions are grouped by the KEGG pathway of their KEGG reaction, so a group may be only a fragment of its pathway. Arrows are two-way because the pipeline did not curate directions.

- H(+) + hydrogen peroxide + Iminoaspartate ⇌ dioxygen + L-aspartate(1-) in the intracellular. L-aspartate:oxygen oxidoreductase (EC 1.4.3.16), encoded by Caur_1401 or MetaCyc_GIXU_1421_MONOMER.
- H(+) + H(+) + Iminoaspartate + NADPH ⇌ L-aspartate(1-) + NADP(+) in the intracellular. L-aspartate:NADP+ oxidoreductase (deaminating) (EC 1.4.1.21), encoded by Caur_1401.
- H(+) + H(+) + NADH(2-) + Iminoaspartate ⇌ L-aspartate(1-) + NAD(+) in the intracellular. L-aspartate:NAD+ oxidoreductase (deaminating) (EC 1.4.1.21), encoded by Caur_1401.
- H2O + ATP + deamido-NAD(2-) + L-glutamine zwitterion ⇌ H(+) + diphosphate(3-) + AMP + NAD(+) + L-glutamate in the intracellular. Deamido-NAD+:L-glutamine amido-ligase (AMP-forming) (EC 6.3.1.5, 6.3.5.1), encoded by Caur_1374 or MetaCyc_GIXU_1394_MONOMER.
- H(+) + ATP + beta-nicotinamide D-ribonucleotide ⇌ diphosphate(3-) + NAD(+) in the intracellular. ATP:nicotinamide-nucleotide adenylyltransferase (EC 2.7.7.1, 2.7.7.18), encoded by Caur_2306.
- H(+) + NADP(+) + ADP ⇌ ATP + NAD(+) in the intracellular. ATP:NAD+ 2'-phosphotransferase (EC 2.7.1.23), encoded by Caur_1066 or MetaCyc_GIXU_1083_MONOMER or MetaCyc_GIXU_3722_MONOMER.
- H(+) + diphosphate(3-) + AMP + NAD(+) ⇌ NH4(+) + ATP + deamido-NAD(2-) in the intracellular. deamido-NAD+:ammonia ligase (AMP-forming) (EC 6.3.1.5, 6.3.5.1), encoded by Caur_1374 or MetaCyc_GIXU_1394_MONOMER.
- H(+) + nicotinate beta-D-ribonucleotide + ATP ⇌ diphosphate(3-) + deamido-NAD(2-) in the intracellular. ATP:nicotinamide-nucleotide adenylyltransferase (EC 2.7.7.1, 2.7.7.18), encoded by Caur_2306 or MetaCyc_GIXU_2345_MONOMER.
- 2 H(+) + 5-phosphoribosyl diphosphate + quinolinate(2-) ⇌ diphosphate(3-) + CO(2) + nicotinate beta-D-ribonucleotide in the intracellular. Nicotinate-nucleotide:pyrophosphate phosphoribosyltransferase (carboxylating) (EC 2.4.2.19), encoded by Caur_0893 or MetaCyc_GIXU_903_MONOMER.
- nicotinate beta-D-ribonucleotide + H2O ⇌ beta-D-ribosylnicotinate + phosphate in the intracellular. Nicotinate D-ribonucleotide phosphohydrolase (EC 3.1.3.5), encoded by Caur_2681 or Caur_3261 or Caur_3807.
- H(+) + nicotinate + alpha-D-ribose 1-phosphate(2-) ⇌ beta-D-ribosylnicotinate + phosphate in the intracellular. Nicotinate D-ribonucleoside:orthophosphate ribosyltransferase (EC 2.4.2.1), encoded by Caur_2926.
- H(+) + nicotinate + 5-phosphoribosyl diphosphate ⇌ diphosphate(3-) + nicotinate beta-D-ribonucleotide in the intracellular. Nicotinate D-ribonucleotide:diphosphate phosphoribosyltransferase (EC 2.4.2.11), encoded by Caur_0193 or MetaCyc_GIXU_195_MONOMER.
- H2O + beta-nicotinamide D-ribonucleotide ⇌ NH4(+) + nicotinate beta-D-ribonucleotide in the intracellular. Nicotinamide-D-ribonucleotide amidohydrolase (EC 3.5.1.42), no gene assigned.
- H2O + nicotinamide ⇌ NH4(+) + nicotinate in the intracellular. Nicotinamide amidohydrolase (EC 3.5.1.19), encoded by MetaCyc_GIXU_600_MONOMER or MetaCyc_GIXU_1621_MONOMER.
- H2O + maleamate ⇌ maleate(2-) + NH4(+) in the intracellular. maleamate amidohydrolase (EC 3.5.1.107), encoded by MetaCyc_GIXU_2301_MONOMER.
- fumarate(2-) ⇌ maleate(2-) in the intracellular. Maleate cis-trans-isomerase (EC 5.2.1.1), no gene assigned.
- NADPH + NAD(+) ⇌ NADH(2-) + NADP(+) in the intracellular. NADPH:NAD+ oxidoreductase (EC 1.6.1.1, 1.6.1.2), encoded by Caur_1066.
- 2 H(+) + 2 NADH(2-) + dioxygen + 4-(6-hydroxypyridin-3-yl)-4-oxobutanoate ⇌ 4-oxobutanoate + H2O + 2 NAD(+) + pyridine-2,5-diol in the intracellular. 6-hydroxy-3-succinoylpyridine hydrolase (EC 1.14.13.163, 3.7.1.-), no gene assigned.
- H(+) + N-formylmaleamate ⇌ dioxygen + pyridine-2,5-diol in the intracellular. 2,5-dihydroxypyridine:oxygen 5,6-oxidoreductase (EC 1.13.11.9), no gene assigned.
- H2O + NAD(+) ⇌ 2 H(+) + AMP + beta-nicotinamide D-ribonucleotide in the intracellular. NAD+ phosphohydrolase (EC 3.6.1.22, 3.6.1.9, 6.5.1.2), encoded by MetaCyc_GIXU_1363_MONOMER or MetaCyc_GIXU_2714_MONOMER.
- H2O + beta-nicotinamide D-ribonucleotide ⇌ beta-nicotinamide D-riboside + phosphate in the intracellular. Nicotinamide ribonucleotide phosphohydrolase (EC 3.1.3.5), encoded by Caur_2681 or Caur_3261 or Caur_3807 or MetaCyc_GIXU_2727_MONOMER.
- H(+) + nicotinamide + beta-D-ribose ⇌ beta-nicotinamide D-riboside + H2O in the intracellular. N-ribosylnicotinamide ribohydrolase (EC 3.2.2.1, 3.2.2.3), encoded by Caur_0484.
- H(+) + nicotinamide + alpha-D-ribose 1-phosphate(2-) ⇌ beta-nicotinamide D-riboside + phosphate in the intracellular. N-Ribosylnicotinamide:orthophosphate ribosyltransferase (EC 2.4.2.1), encoded by Caur_2926.
- H2O + beta-nicotinamide D-ribonucleotide ⇌ H(+) + nicotinamide + D-ribose 5-phosphate in the intracellular. Nicotinamide D-ribonucleotide phosphoribohydrolase (EC 3.2.2.14), no gene assigned.
- H2O + NAD(+) ⇌ H(+) + nicotinamide + ADP-D-ribose in the intracellular. NAD nucleosidase, mitochondrial (EC 3.2.2.5, 3.2.2.6, 3.5.1.-), no gene assigned.
- H2O + NADP(+) ⇌ NAD(+) + phosphate in the intracellular. NADP+ 2'-phosphohydrolase (EC 3.1.3.-), no gene assigned.
- Iminoaspartate + glycerone phosphate ⇌ 2 H2O + quinolinate(2-) + phosphate in the intracellular. glycerone phosphate:iminosuccinate alkyltransferase (cyclizing) (EC 2.5.1.72), encoded by Caur_1400 or MetaCyc_GIXU_1420_MONOMER.
- H2O + N-formylmaleamate ⇌ H(+) + formate + maleamate in the intracellular. N-formylmaleamic acid amidohydrolase (EC 3.5.1.106), no gene assigned.